One subsystem of bin45.mdl (vicru93/Community-scale-metabolic-modelling-in-AD), a genome-scale metabolic model of an organism or community that the file does not name: 10 reactions and 20 genes.
The model file names no subsystems; reactions are grouped by the subsystem or pathway that their identifiers have in BiGG, VMH, KEGG or MetaCyc, so a group may be only a fragment of its pathway.

reaction | equation | compartment | EC | gene rule | PMID
phosphoenolpyruvate:N-acetyl-D-mannosamine C-(1-carboxyvinyl)transferase (phosphate-hydrolysing, 2-carboxy-2-oxoethyl-forming) | H2O + Phosphoenolpyruvate + N-Acetyl-D-mannosamine -> Phosphate + Neu5Ac | cytosol | 2.5.1.56, 4.1.3.19 | bin45_IDBA_re-assembly_contigs.fa_assembly.RAST.CDS.1085 | -
N-Acetyl-D-glucosamine 6-phosphate 2-epimerase | N-Acetyl-D-glucosamine 6-phosphate <-> N-Acetylmannosamine 6-phosphate | cytosol | 5.1.3.9 | bin45_IDBA_re-assembly_contigs.fa_assembly.RAST.CDS.2366_mRNA and bin45_IDBA_re-assembly_contigs.fa_assembly.RAST.CDS.2366 | -
UDP-N-acetylmuramate:NADP+ oxidoreductase | NADP + UDP-MurNAc <-> NADPH + H+ + UDP-N-acetylglucosamine enolpyruvate | cytosol | 1.3.1.98, 1.1.1.158 | (bin45_IDBA_re-assembly_contigs.fa_assembly.RAST.CDS.1422_mRNA and bin45_IDBA_re-assembly_contigs.fa_assembly.RAST.CDS.1422) or bin45_IDBA_re-assembly_contigs.fa_assembly.RAST.CDS.1422 | -
chitobiose N-acetylglucosaminohydrolase | H2O + Chitobiose -> 2 N-Acetyl-D-glucosamine | cytosol | 3.2.1.52 | bin45_IDBA_re-assembly_contigs.fa_assembly.RAST.CDS.662_mRNA and bin45_IDBA_re-assembly_contigs.fa_assembly.RAST.CDS.662 | -
Acetyl-CoA:D-glucosamine-1-phosphate N-acetyltransferase | Acetyl-CoA + D-Glucosamine1-phosphate -> CoA + H+ + N-Acetyl-D-glucosamine1-phosphate | cytosol | 2.3.1.157 | bin45_IDBA_re-assembly_contigs.fa_assembly.RAST.CDS.2162 | -
UTP:N-acetyl-alpha-D-glucosamine-1-phosphate uridylyltransferase | UTP + N-Acetyl-D-glucosamine1-phosphate -> PPi + UDP-N-acetylglucosamine | cytosol | 2.7.7.23 | bin45_IDBA_re-assembly_contigs.fa_assembly.RAST.CDS.2162 | -
Phosphoenolpyruvate:UDP-N-acetyl-D-glucosamine 1-carboxyvinyl-transferase | UDP-N-acetylglucosamine + Phosphoenolpyruvate -> Phosphate + UDP-N-acetylglucosamine enolpyruvate | cytosol | 2.5.1.7 | bin45_IDBA_re-assembly_contigs.fa_assembly.RAST.CDS.2077 and bin45_IDBA_re-assembly_contigs.fa_assembly.RAST.CDS.1842 and bin45_IDBA_re-assembly_contigs.fa_assembly.RAST.CDS.2077_mRNA and bin45_IDBA_re-assembly_contigs.fa_assembly.RAST.CDS.1842_mRNA | -
UDP-N-acetyl-D-glucosamine:NAD+ 6-oxidoreductase | H2O + 2 NAD + UDP-N-acetylglucosamine <-> 2 NADH + 3 H+ + UDP-N-acetyl-D-glucosaminouronate | cytosol | 1.1.1.136 | bin45_IDBA_re-assembly_contigs.fa_assembly.RAST.CDS.1951 and bin45_IDBA_re-assembly_contigs.fa_assembly.RAST.CDS.1951_mRNA | -
D-Glucosamine 1-phosphate 1,6-phosphomutase | D-Glucosamine1-phosphate <-> D-Glucosamine phosphate | cytosol | 5.4.2.10 | bin45_IDBA_re-assembly_contigs.fa_assembly.RAST.CDS.1015 and bin45_IDBA_re-assembly_contigs.fa_assembly.RAST.CDS.1640_mRNA and bin45_IDBA_re-assembly_contigs.fa_assembly.RAST.CDS.1015_mRNA and bin45_IDBA_re-assembly_contigs.fa_assembly.RAST.CDS.1640 | -
D-glucosamine-6-phosphate aminohydrolase (ketol isomerizing) | H2O + D-Glucosamine phosphate -> NH3 + D-fructose-6-phosphate | cytosol | 3.5.99.6 | bin45_IDBA_re-assembly_contigs.fa_assembly.RAST.CDS.1493 and bin45_IDBA_re-assembly_contigs.fa_assembly.RAST.CDS.1493_mRNA | -

Subsystem: Amino sugar and nucleotide sugar metabolism